One subsystem of AGORA2 Stenotrophomonas maltophilia RR 10, a genome-scale metabolic model of Stenotrophomonas maltophilia RR 10, version 2.01: 21 reactions and 18 genes.

- Glyceraldehyde 3-phosphate + H+ + Pyruvate => CO2 + 1-deoxy-D-xylulose 5-phosphate in the cytosol. 1-deoxy-D-xylulose 5-phosphate synthase (EC 4.1.3.37), encoded by STMAL_RS0105085 or WP_043451656.1.
- 1-deoxy-D-xylulose 5-phosphate + H+ + NADPH <=> 2-C-methyl-D-erythritol 4-phosphate + NADP+ in the cytosol. 1-deoxy-D-xylulose reductoisomerase, reversible (EC 1.1.1.267), encoded by STMAL_RS0117840 or WP_010486332.1.
- 2-C-methyl-D-erythritol 4-phosphate + CTP + H+ => 4-(cytidine 5-diphospho)-2-C-methyl-D-erythritol + Diphosphate in the cytosol. 2-C-methyl-D-erythritol 4-phosphate cytidylyltransferase (EC 2.7.7.60), encoded by STMAL_RS0115390 or WP_019338192.1.
- 4-(cytidine 5-diphospho)-2-C-methyl-D-erythritol + ATP => 2-phospho-4-(cytidine 5-diphospho)-2-C-methyl-D-erythritol + ADP + H+ in the cytosol. 4-(cytidine 5-diphospho)-2-C-methyl-D-erythritol kinase (EC 2.7.1.148), encoded by STMAL_RS0114620.
- 2-phospho-4-(cytidine 5-diphospho)-2-C-methyl-D-erythritol => 2-C-methyl-D-erythritol 2,4-cyclodiphosphate + CMP in the cytosol. 2-C-methyl-D-erythritol 2,4-cyclodiphosphate synthase (EC 4.6.1.12), encoded by ispF [WP_005409005.1] or STMAL_RS0115395.
- 2-C-methyl-D-erythritol 2,4-cyclodiphosphate + NADH => 1-hydroxy-2-methyl-2-(E)-butenyl 4-diphosphate + H2O + NAD+ in the cytosol. 2C-methyl-D-erythritol 2,4 cyclodiphosphate dehydratase (EC 1.17.7.1), encoded by STMAL_RS0116355.
- 1-hydroxy-2-methyl-2-(E)-butenyl 4-diphosphate + H+ + NADH => Dimethylallyl diphosphate + H2O + NAD+ in the cytosol. 1-hydroxy-2-methyl-2-(E)-butenyl 4-diphosphate reductase (dmpp) (EC 1.17.1.2), encoded by STMAL_RS0109710 or WP_019337505.1.
- Aspulvinone E + 2 Dimethylallyl diphosphate <=> Aspulvinone H + 2 Diphosphate in the cytosol. Dimethylallyl-diphosphate:aspulvinone-E dimethylallyltransferase, encoded by STMAL_RS0104240.
- 1-hydroxy-2-methyl-2-(E)-butenyl 4-diphosphate + H+ + NADPH <=> Dimethylallyl diphosphate + H2O + NADP+ in the cytosol. 4-hydroxy-3-methylbut-2-enyl diphosphate reductase (NADP), reversible (EC 1.17.1.2), encoded by WP_019337505.1 or STMAL_RS0109710.
- Dimethylallyl diphosphate + Leachianone G <=> Diphosphate + Sophoraflavanone G in the cytosol. dimethylallyl-diphosphate:leachianone-G 2-dimethylallyltransferase, encoded by STMAL_RS0115645.
- 1-hydroxy-2-methyl-2-(E)-butenyl 4-diphosphate + H+ + NADH => H2O + Isopentenyl diphosphate + NAD+ in the cytosol. 1-hydroxy-2-methyl-2-(E)-butenyl 4-diphosphate reductase (ipdp) (EC 1.17.1.2), encoded by WP_019337505.1 or STMAL_RS0109710.
- 2-trans,6-trans,10-trans-geranylgeranyl diphosphate(3-) + Isopentenyl diphosphate => all-trans-Pentaprenyl diphosphate + Diphosphate in the cytosol. geranylgeranyltranstransferase (EC 2.5.1.81), encoded by STMAL_RS0106895.
- Isopentenyl diphosphate + all-trans-Pentaprenyl diphosphate => all-trans-Hexaprenyl diphosphate + Diphosphate in the cytosol. trans-pentaprenyltranstransferase (EC 2.5.1.90), encoded by STMAL_RS0106895.
- all-trans-Hexaprenyl diphosphate + Isopentenyl diphosphate => all-trans-Heptaprenyl diphosphate + Diphosphate in the cytosol. trans-hexaprenyltranstransferase (EC 2.5.1.30), encoded by STMAL_RS0106895.
- all-trans-Heptaprenyl diphosphate + Isopentenyl diphosphate => all-trans-Octaprenyl diphosphate + Diphosphate in the cytosol. all-trans-Heptaprenyltransferase (EC 2.5.1.90), encoded by STMAL_RS0106895.
- 1-hydroxy-2-methyl-2-(E)-butenyl 4-diphosphate + H+ + NADPH => H2O + Isopentenyl diphosphate + NADP+ in the cytosol. isopentenyl-diphosphateNAD(P)+ oxidoreductase (EC 1.17.1.2), encoded by STMAL_RS0109710 or WP_019337505.1.
- 2 2-trans,6-trans,10-trans-geranylgeranyl diphosphate(3-) <=> Prephytoene diphosphate + Diphosphate in the cytosol. geranylgeranyltransferase (EC 2.5.1.32), encoded by WP_019336836.1.
- Prephytoene diphosphate <=> Phytoene + Diphosphate in the cytosol. geranylgeranyltransferase (EC 2.5.1.32), encoded by WP_019336836.1.
- Prephytoene diphosphate <=> 15-cis-Phytoene + Diphosphate in the cytosol. geranylgeranyltransferase (EC 2.5.1.32), encoded by WP_019336836.1.
- H2O + O2 + Prenyl-L-cysteine => L-cysteine + Hydrogen peroxide + Prenal in the cytosol. S-prenyl-L-cysteine:oxygen oxidoreductase, encoded by WP_029550714.1 or WP_010484097.1.
- 4-hydroxybenzoate + all-trans-Nonaprenyl diphosphate; solanesyl diphosphate <=> Nonaprenyl-4-hydroxybenzoate + Diphosphate in the cytosol. solanesyl-diphosphate:4-hydroxybenzoate nonaprenyltransferase, encoded by STMAL_RS0104240.

Genes: STMAL_RS0114620, STMAL_RS0104240, STMAL_RS0109710, WP_019337505.1, STMAL_RS0117840, WP_010486332.1, STMAL_RS0105085, WP_043451656.1, WP_019336836.1, STMAL_RS0106895, STMAL_RS0115645, STMAL_RS0116355, ispF, STMAL_RS0115395, STMAL_RS0115390, WP_019338192.1, WP_029550714.1, WP_010484097.1

Subsystem: Terpenoid backbone biosynthesis